# Biosynthesis of secondary metabolites - Beta proteobacterium CB (part 2 of 2)
KEGG pathway bprc01110
Organism: Beta proteobacterium CB (Prokaryotes > Bacteria > Betaproteobacteria > unclassified Betaproteobacteria)
Derived from the reference map by orthology, which does not show that the pathway is active here.
Only part of this genome's gene assignments is listed here.

Further reactions:
D-Mannose 6-phosphate <=> D-Mannose 1-phosphate (R01818, EC 5.4.2.8). Catalysed by phosphomannomutase / phosphoglucomutase: D521_0701.
D-Mannose 1-phosphate <=> GDP-mannose. GTP + D-Mannose 1-phosphate <=> Diphosphate + GDP-mannose (R00885, EC 2.7.7.13). Catalysed by mannose-1-phosphate guanylyltransferase / mannose-6-phosphate isomerase: D521_0307.
Uroporphyrinogen III <=> Precorrin 2. 2 S-Adenosyl-L-methionine + Uroporphyrinogen III <=> 2 S-Adenosyl-L-homocysteine + Precorrin 2 (R03194, EC 2.1.1.107). Catalysed by uroporphyrin-III C-methyltransferase: D521_0332.
Anthraniloyl-CoA <=> 2-Methylquinolin-4-ol. Anthraniloyl-CoA + 2 Malonyl-CoA <=> 2-Methylquinolin-4-ol + 3 CO2 + 3 CoA (R12049, EC 2.3.1.-). Catalysed by acyl carrier protein: D521_1426.
Indoleglycerol phosphate <=> Indole. Indoleglycerol phosphate <=> Indole + D-Glyceraldehyde 3-phosphate (R02340, EC 4.2.1.20). Catalysed by tryptophan synthase alpha chain: trpA; tryptophan synthase beta chain: D521_0998.
L-Methionine <=> S-Adenosyl-L-methionine. Orthophosphate + Diphosphate + S-Adenosyl-L-methionine <=> ATP + L-Methionine + H2O (R00177, EC 2.5.1.6). Catalysed by S-adenosylmethionine synthetase: D521_2005.
L-Serine <=> O-Acetyl-L-serine. L-Serine + Acetyl-CoA <=> O-Acetyl-L-serine + CoA (R00586, EC 2.3.1.30). Catalysed by serine O-acetyltransferase: D521_0858.
Prephenate <=> L-Arogenate. Oxaloacetate + L-Arogenate <=> L-Aspartate + Prephenate (R01731, EC 2.6.1.57). Catalysed by aromatic-amino-acid transaminase: D521_1354.
L-Arogenate <=> L-Phenylalanine. L-Arogenate <=> L-Phenylalanine + H2O + CO2 (R00691, EC 4.2.1.51). Catalysed by chorismate mutase / prephenate dehydratase: D521_1482.
Presqualene diphosphate <=> 4,4'-Diapophytoene. Presqualene diphosphate <=> 4,4'-Diapophytoene + Diphosphate (R09793, EC 2.5.1.96). Catalysed by 4,4'-diapophytoene synthase: D521_0190.
L-Glutamate + L-Cysteine => gamma-L-Glutamyl-L-cysteine. ATP + L-Glutamate + L-Cysteine <=> ADP + Orthophosphate + gamma-L-Glutamyl-L-cysteine (R00894, EC 6.3.2.2). Catalysed by glutamate---cysteine ligase: D521_1953.
L-Histidine => Hercynine. L-Histidine + 3 S-Adenosyl-L-methionine + H+ <=> Hercynine + 3 S-Adenosyl-L-homocysteine (R01169, EC 2.1.1.44). Catalysed by L-histidine Nalpha-methyltransferase: D521_1360.
trans,trans-Farnesyl diphosphate <=> di-trans,poly-cis-Undecaprenyl diphosphate. trans,trans-Farnesyl diphosphate + 8 Isopentenyl diphosphate <=> di-trans,poly-cis-Undecaprenyl diphosphate + 8 Diphosphate (R06447, EC 2.5.1.31). Catalysed by undecaprenyl diphosphate synthase: D521_1257.
trans,trans-Farnesyl diphosphate <=> all-trans-Octaprenyl diphosphate. trans,trans-Farnesyl diphosphate + 5 Isopentenyl diphosphate <=> all-trans-Octaprenyl diphosphate + 5 Diphosphate (R09248, EC 2.5.1.90). Catalysed by octaprenyl-diphosphate synthase: D521_0195.
S-Farnesyl protein <=> Protein C-terminal S-farnesyl-L-cysteine. S-Farnesyl protein + H2O <=> Protein C-terminal S-farnesyl-L-cysteine + Peptide (R09845, EC 3.4.24.84). Catalysed by STE24 endopeptidase: D521_1452.
Acyl-carrier protein + Malonyl-CoA <=> Malonyl-[acyl-carrier protein]. Malonyl-CoA + Acyl-carrier protein <=> CoA + Malonyl-[acyl-carrier protein] (R01626, EC 2.3.1.39). Catalysed by [acyl-carrier-protein] S-malonyltransferase: D521_1428.
Acetyl-CoA <=> Malonyl-CoA. ATP + Acetyl-CoA + HCO3- <=> ADP + Orthophosphate + Malonyl-CoA (R00742, EC 6.4.1.2). Catalysed by acetyl-CoA carboxylase, biotin carboxylase subunit: D521_0212; acetyl-CoA carboxylase carboxyl transferase subunit alpha: D521_0866; acetyl-CoA carboxylase carboxyl transferase subunit beta: D521_0996; acetyl-CoA carboxylase biotin carboxyl carrier protein: D521_0213.
Acetate <=> Acetyl-CoA. ATP + Acetate + CoA <=> AMP + Diphosphate + Acetyl-CoA (R00235, EC 6.2.1.1). Catalysed by acetyl-CoA synthetase: D521_0689.
Malonyl-CoA <=> Dodecanoyl-[acyl-carrier protein]. Malonyl-CoA + Acetyl-CoA <=> Dodecanoyl-[acyl-carrier protein] (R11671). Catalysed by 3-oxoacyl-[acyl-carrier protein] reductase: D521_1427; enoyl-[acyl-carrier protein] reductase I: D521_0599; [acyl-carrier-protein] S-malonyltransferase: D521_1428.
Pyruvate <=> Phosphoenolpyruvate. ATP + Pyruvate + H2O <=> AMP + Phosphoenolpyruvate + Orthophosphate (R00199, EC 2.7.9.2). Catalysed by pyruvate, water dikinase: D521_1233.
Pyruvate <=> Phosphoenolpyruvate. ATP + Pyruvate <=> ADP + Phosphoenolpyruvate (R00200, EC 2.7.1.40). Catalysed by pyruvate kinase: D521_1811.
Pyruvate <=> Acetyl-CoA. Pyruvate + CoA + NAD+ <=> Acetyl-CoA + CO2 + NADH + H+ (R00209, EC 1.2.1.104). Catalysed by pyruvate dehydrogenase E1 component: aceE (D521_1036); dihydrolipoyl dehydrogenase: D521_0848, D521_1034; pyruvate dehydrogenase E2 component (dihydrolipoyllysine-residue acetyltransferase): D521_1035.
Oxaloacetate <=> Phosphoenolpyruvate. GTP + Oxaloacetate <=> GDP + Phosphoenolpyruvate + CO2 (R00431, EC 4.1.1.32). Catalysed by phosphoenolpyruvate carboxykinase (GTP): D521_2114.
Oxaloacetate <=> Phosphoenolpyruvate. ITP + Oxaloacetate <=> IDP + Phosphoenolpyruvate + CO2 (R00726, EC 4.1.1.32). Catalysed by phosphoenolpyruvate carboxykinase (GTP): D521_2114.
Sinapyl alcohol <=> Syringyl lignin (R03919, EC 1.11.1.21). Catalysed by catalase-peroxidase: D521_2059.
L-Tyrosine <=> 3-(4-Hydroxyphenyl)pyruvate. L-Tyrosine + 2-Oxoglutarate <=> 3-(4-Hydroxyphenyl)pyruvate + L-Glutamate (R00734, EC 2.6.1.57). Catalysed by aromatic-amino-acid transaminase: D521_1354.
Coniferyl alcohol <=> Guaiacyl lignin (R02596, EC 1.11.1.21). Catalysed by catalase-peroxidase: D521_2059.
4-Coumaryl alcohol <=> p-Hydroxyphenyl lignin (R04007, EC 1.11.1.21). Catalysed by catalase-peroxidase: D521_2059.
Dimethylallyl diphosphate <=> tRNA containing 6-isopentenyladenosine. Dimethylallyl diphosphate + tRNA adenine <=> Diphosphate + tRNA containing 6-isopentenyladenosine (R01122, EC 2.5.1.75). Catalysed by tRNA dimethylallyltransferase: D521_1742.
Dimethylallyl diphosphate <=> 1-Hydroxy-2-methyl-2-butenyl 4-diphosphate. Dimethylallyl diphosphate + 2 Oxidized ferredoxin + H2O <=> 1-Hydroxy-2-methyl-2-butenyl 4-diphosphate + 2 Reduced ferredoxin + 2 H+ (R08210, EC 1.17.7.4). Catalysed by 4-hydroxy-3-methylbut-2-en-1-yl diphosphate reductase: D521_1716.
L-Valine <=> 3-Methyl-2-oxobutanoic acid. L-Valine + Pyruvate <=> 3-Methyl-2-oxobutanoic acid + L-Alanine (R01215, EC 2.6.1.66). Catalysed by alanine-synthesizing transaminase: D521_1385.
2-Oxoglutarate <=> Succinyl-CoA. 2-Oxoglutarate + CoA + NAD+ <=> Succinyl-CoA + CO2 + NADH + H+ (R08549, EC 1.2.1.105). Catalysed by 2-oxoglutarate dehydrogenase E1 component: sucA (D521_0846); dihydrolipoyl dehydrogenase: D521_0848, D521_1034; 2-oxoglutarate dehydrogenase E2 component (dihydrolipoamide succinyltransferase): D521_0847.
L-Glutamate <=> 2-Oxoglutarate. 2 L-Glutamate + NADP+ <=> L-Glutamine + 2-Oxoglutarate + NADPH + H+ (R00114, EC 1.4.1.13). Catalysed by glutamate synthase (NADPH) large chain: D521_0093; glutamate synthase (NADPH) small chain: D521_0094.
L-Glutamate <=> L-Glutamyl 5-phosphate. ATP + L-Glutamate <=> ADP + L-Glutamyl 5-phosphate (R00239, EC 2.7.2.11). Catalysed by glutamate 5-kinase: D521_0199.
L-Glutamate <=> N-Acetyl-L-glutamate. Acetyl-CoA + L-Glutamate <=> CoA + N-Acetyl-L-glutamate (R00259, EC 2.3.1.1). Catalysed by glutamate N-acetyltransferase / amino-acid N-acetyltransferase: D521_0180; amino-acid N-acetyltransferase: D521_1051.
N-Acetyl-L-glutamate <=> N-Acetyl-L-glutamate 5-phosphate. ATP + N-Acetyl-L-glutamate <=> ADP + N-Acetyl-L-glutamate 5-phosphate (R02649, EC 2.7.2.8). Catalysed by acetylglutamate kinase: D521_2015.
Uroporphyrinogen I <=> Coproporphyrinogen I. Uroporphyrinogen I <=> Coproporphyrinogen I + 4 CO2 (R04972, EC 4.1.1.37). Catalysed by uroporphyrinogen decarboxylase: D521_0024.
Heme <=> Heme O. Heme + H2O + trans,trans-Farnesyl diphosphate <=> Heme O + Diphosphate (R07411, EC 2.5.1.141). Catalysed by heme o synthase: D521_1928.
Heme O <=> Heme A. Heme O + H2O + 2 Acceptor <=> Heme A + 2 Reduced acceptor (R07412, EC 1.17.99.9). Catalysed by heme a synthase: D521_1929.
3-Phospho-D-glycerate <=> 3-Phospho-D-glyceroyl phosphate. ATP + 3-Phospho-D-glycerate <=> ADP + 3-Phospho-D-glyceroyl phosphate (R01512, EC 2.7.2.3). Catalysed by phosphoglycerate kinase: D521_1812.
L-Serine <=> Pyruvate. L-Serine <=> Pyruvate + Ammonia (R00220, EC 4.3.1.19). Catalysed by threonine dehydratase: D521_1895.
L-Serine <=> O-Phospho-L-serine. O-Phospho-L-serine + H2O <=> L-Serine + Orthophosphate (R00582, EC 3.1.3.3). Catalysed by phosphoserine phosphatase: D521_0924.
O-Phospho-L-serine <=> 3-Phosphonooxypyruvate. O-Phospho-L-serine + 2-Oxoglutarate <=> 3-Phosphonooxypyruvate + L-Glutamate (R04173, EC 2.6.1.52). Catalysed by phosphoserine aminotransferase: D521_1483.
2-(2'-Methylthio)ethylmalic acid <=> 3-(2'-Methylthio)ethylmalic acid (R08620, EC 4.2.1.170). Catalysed by 3-isopropylmalate/(R)-2-methylmalate dehydratase large subunit: D521_1006.
2-Oxo-5-methylthiopentanoic acid <=> Homomethionine. 2-Oxo-5-methylthiopentanoic acid + L-Amino acid <=> Homomethionine + 2-Oxo acid (R08622, EC 2.6.1.-). Catalysed by branched-chain amino acid aminotransferase: D521_1813.
D-Glycerate <=> 2-Phospho-D-glycerate. D-Glycerate + ATP <=> 2-Phospho-D-glycerate + ADP (R08572, EC 2.7.1.165). Catalysed by glycerate 2-kinase: D521_1884.
2-Phospho-D-glycerate <=> Phosphoenolpyruvate. 2-Phospho-D-glycerate <=> Phosphoenolpyruvate + H2O (R00658, EC 4.2.1.11). Catalysed by enolase 1/2/3: eno (D521_0942).
2-Phospho-D-glycerate <=> 3-Phospho-D-glycerate (R01518, EC 5.4.2.11). Catalysed by 2,3-bisphosphoglycerate-dependent phosphoglycerate mutase: gpmA (D521_1946); 2,3-bisphosphoglycerate-dependent phosphoglycerate mutase: D521_2042.
Ammonia <=> L-Glutamine. L-Glutamine + H2O <=> L-Glutamate + Ammonia (R00256, EC 6.3.5.5). Catalysed by carbamoyl-phosphate synthase large subunit: carB; carbamoyl-phosphate synthase small subunit: D521_0778.
L-Proline <=> (S)-1-Pyrroline-5-carboxylate. L-Proline + NAD+ <=> (S)-1-Pyrroline-5-carboxylate + NADH + H+ (R01248, EC 1.5.1.2). Catalysed by pyrroline-5-carboxylate reductase: D521_1767.
L-Proline <=> (S)-1-Pyrroline-5-carboxylate. L-Proline + NADP+ <=> (S)-1-Pyrroline-5-carboxylate + NADPH + H+ (R01251, EC 1.5.1.2). Catalysed by pyrroline-5-carboxylate reductase: D521_1767.
CDP-diacylglycerol <=> Phosphatidylserine. CDP-diacylglycerol + L-Serine <=> CMP + Phosphatidylserine (R01800, EC 2.7.8.8). Catalysed by CDP-diacylglycerol---serine O-phosphatidyltransferase: D521_0737.
Phosphatidylserine <=> Phosphatidylethanolamine. Phosphatidylserine <=> Phosphatidylethanolamine + CO2 (R02055, EC 4.1.1.65). Catalysed by phosphatidylserine decarboxylase: D521_0736.
Phosphatidate <=> CDP-diacylglycerol. CTP + Phosphatidate <=> Diphosphate + CDP-diacylglycerol (R01799, EC 2.7.7.41). Catalysed by phosphatidate cytidylyltransferase: D521_1256.
1,2-Diacyl-sn-glycerol <=> Phosphatidate. ATP + 1,2-Diacyl-sn-glycerol <=> ADP + Phosphatidate (R02240, EC 2.7.1.107). Catalysed by diacylglycerol kinase (ATP): D521_0805.
ADP <=> ATP. ATP + NDP <=> ADP + Nucleoside triphosphate (R00331, EC 2.7.4.6). Catalysed by nucleoside-diphosphate kinase: ndk (D521_1078).
L-Glutamate 5-semialdehyde <=> L-Glutamyl 5-phosphate. L-Glutamate 5-semialdehyde + Orthophosphate + NADP+ <=> L-Glutamyl 5-phosphate + NADPH + H+ (R03313, EC 1.2.1.41). Catalysed by glutamate-5-semialdehyde dehydrogenase: proA (D521_0238).
N-Acetyl-L-glutamate 5-semialdehyde <=> N-Acetyl-L-glutamate 5-phosphate. N-Acetyl-L-glutamate 5-semialdehyde + Orthophosphate + NADP+ <=> N-Acetyl-L-glutamate 5-phosphate + NADPH + H+ (R03443, EC 1.2.1.38). Catalysed by N-acetyl-gamma-glutamyl-phosphate reductase: argC (D521_1878).
S-Adenosylmethioninamine + Putrescine <=> Spermidine. S-Adenosylmethioninamine + Putrescine <=> 5'-Methylthioadenosine + Spermidine (R01920, EC 2.5.1.16). Catalysed by spermidine synthase: D521_0937, D521_1565.
sn-Glycerol 3-phosphate <=> Glycerone phosphate. sn-Glycerol 3-phosphate + NAD+ <=> Glycerone phosphate + NADH + H+ (R00842, EC 1.1.1.94). Catalysed by glycerol-3-phosphate dehydrogenase (NAD(P)+): gpsA (D521_1942).
sn-Glycerol 3-phosphate <=> Glycerone phosphate. sn-Glycerol 3-phosphate + NADP+ <=> Glycerone phosphate + NADPH + H+ (R00844, EC 1.1.1.94). Catalysed by glycerol-3-phosphate dehydrogenase (NAD(P)+): gpsA.
sn-Glycerol 3-phosphate <=> 1-Acyl-sn-glycerol 3-phosphate. Acyl phosphate + sn-Glycerol 3-phosphate <=> 1-Acyl-sn-glycerol 3-phosphate + Orthophosphate (R12241, EC 2.3.1.275). Catalysed by acyl phosphate:glycerol-3-phosphate acyltransferase: D521_0300.
D-Ribulose 5-phosphate <=> D-Xylulose 5-phosphate (R01529, EC 5.1.3.1). Catalysed by ribulose-phosphate 3-epimerase: D521_0150.
2-Polyprenyl-6-methoxyphenol <=> 2-Polyprenyl-6-methoxy-1,4-benzoquinone. 2-Polyprenyl-6-methoxyphenol + Oxygen <=> 2-Polyprenyl-6-methoxy-1,4-benzoquinone + H2O (R08773, EC 1.14.13.-). Catalysed by 2-octaprenyl-6-methoxyphenol hydroxylase: D521_1868.
2-Polyprenyl-6-methoxy-1,4-benzoquinone <=> 2-Polyprenyl-3-methyl-6-methoxy-1,4-benzoquinone. 2-Polyprenyl-6-methoxy-1,4-benzoquinone + S-Adenosyl-L-methionine <=> 2-Polyprenyl-3-methyl-6-methoxy-1,4-benzoquinone + S-Adenosyl-L-homocysteine (R08774). Catalysed by demethylmenaquinone methyltransferase / 2-methoxy-6-polyprenyl-1,4-benzoquinol methylase: D521_1892.
2-Polyprenyl-3-methyl-6-methoxy-1,4-benzoquinone <=> 2-Polyprenyl-3-methyl-5-hydroxy-6-methoxy-1,4-benzoquinone. 2-Polyprenyl-3-methyl-6-methoxy-1,4-benzoquinone + Reduced acceptor + Oxygen <=> 2-Polyprenyl-3-methyl-5-hydroxy-6-methoxy-1,4-benzoquinone + Acceptor + H2O (R08775, EC 1.14.13.-). Catalysed by 3-demethoxyubiquinol 3-hydroxylase: D521_0160.
D-Fructose 1,6-bisphosphate <=> Glycerone phosphate + D-Glyceraldehyde 3-phosphate (R01068, EC 4.1.2.13). Catalysed by fructose-bisphosphate aldolase, class II: D521_1810.
D-Glyceraldehyde 3-phosphate <=> Glycerone phosphate (R01015, EC 5.3.1.1). Catalysed by triosephosphate isomerase (TIM): tpiA (D521_0744).
D-Glyceraldehyde 3-phosphate <=> 3-Phospho-D-glyceroyl phosphate. D-Glyceraldehyde 3-phosphate + Orthophosphate + NAD+ <=> 3-Phospho-D-glyceroyl phosphate + NADH + H+ (R01061, EC 1.2.1.12). Catalysed by glyceraldehyde 3-phosphate dehydrogenase (phosphorylating): D521_0231.
D-Glyceraldehyde 3-phosphate + D-Fructose 6-phosphate <=> D-Erythrose 4-phosphate + D-Xylulose 5-phosphate. D-Fructose 6-phosphate + D-Glyceraldehyde 3-phosphate <=> D-Erythrose 4-phosphate + D-Xylulose 5-phosphate (R01067, EC 2.2.1.1). Catalysed by transketolase: D521_0230.
D-Glyceraldehyde 3-phosphate + Sedoheptulose 7-phosphate <=> D-Xylulose 5-phosphate + D-Ribose 5-phosphate. Sedoheptulose 7-phosphate + D-Glyceraldehyde 3-phosphate <=> D-Ribose 5-phosphate + D-Xylulose 5-phosphate (R01641, EC 2.2.1.1). Catalysed by transketolase: D521_0230.
D-Ribose 5-phosphate <=> 5-Phospho-alpha-D-ribose 1-diphosphate. ATP + D-Ribose 5-phosphate <=> AMP + 5-Phospho-alpha-D-ribose 1-diphosphate (R01049, EC 2.7.6.1). Catalysed by ribose-phosphate pyrophosphokinase: D521_1917.
D-Ribose 5-phosphate <=> D-Ribulose 5-phosphate (R01056, EC 5.3.1.6). Catalysed by ribose 5-phosphate isomerase A: D521_1053.
D-Glyceraldehyde 3-phosphate + Sedoheptulose 7-phosphate <=> D-Erythrose 4-phosphate + D-Fructose 6-phosphate. Sedoheptulose 7-phosphate + D-Glyceraldehyde 3-phosphate <=> D-Erythrose 4-phosphate + D-Fructose 6-phosphate (R08575, EC 2.2.1.2). Catalysed by transaldolase: D521_1054.
D-Fructose 6-phosphate <=> D-Fructose 1,6-bisphosphate. D-Fructose 1,6-bisphosphate + H2O <=> D-Fructose 6-phosphate + Orthophosphate (R00762, EC 3.1.3.11). Catalysed by fructose-1,6-bisphosphatase I: D521_0533.
2-Oxoadipate <=> Glutaryl-CoA. 2-Oxoadipate + CoA + NAD+ <=> Glutaryl-CoA + CO2 + NADH + H+ (R01933, EC 1.2.1.-). Catalysed by dihydrolipoyl dehydrogenase: D521_0848, D521_1034; 2-oxoglutarate dehydrogenase E2 component (dihydrolipoamide succinyltransferase): D521_0847.
Glutaryl-CoA <=> Crotonoyl-CoA. Glutaryl-CoA + Electron-transferring flavoprotein <=> Crotonoyl-CoA + Reduced electron-transferring flavoprotein + CO2 (R02488, EC 1.3.8.6). Catalysed by glutaryl-CoA dehydrogenase: D521_0970.
Indole <=> L-Tryptophan. L-Serine + Indole <=> L-Tryptophan + H2O (R00674, EC 4.2.1.20). Catalysed by tryptophan synthase alpha chain: trpA; tryptophan synthase beta chain: D521_0998.
L-Arginine <=> Agmatine. L-Arginine <=> Agmatine + CO2 (R00566, EC 4.1.1.19). Catalysed by arginine decarboxylase: D521_0517.
Propanoyl-CoA <=> (S)-Methylmalonyl-CoA. ATP + Propanoyl-CoA + HCO3- <=> ADP + Orthophosphate + (S)-Methylmalonyl-CoA (R01859, EC 6.4.1.3). Catalysed by propionyl-CoA carboxylase alpha subunit: D521_0909; propionyl-CoA carboxylase beta subunit: D521_0908.
Prephenate <=> 3-(4-Hydroxyphenyl)pyruvate. Prephenate + NAD+ <=> 3-(4-Hydroxyphenyl)pyruvate + CO2 + NADH + H+ (R01728, EC 1.3.1.12). Catalysed by prephenate dehydrogenase: D521_1480.
Isocitrate <=> Oxalosuccinate. Isocitrate + NADP+ <=> Oxalosuccinate + NADPH + H+ (R01899, EC 1.1.1.42). Catalysed by isocitrate dehydrogenase: D521_0370.
Oxalosuccinate <=> 2-Oxoglutarate. Oxalosuccinate <=> 2-Oxoglutarate + CO2 (R00268, EC 1.1.1.42). Catalysed by isocitrate dehydrogenase: D521_0370.
(S)-Malate <=> Fumarate. (S)-Malate <=> Fumarate + H2O (R01082, EC 4.2.1.2). Catalysed by fumarate hydratase, class I: D521_0688; fumarate hydratase subunit alpha: ttdA (D521_1338).
D-Glucose 1-phosphate <=> alpha-D-Glucose 6-phosphate (R00959, EC 5.4.2.2). Catalysed by phosphomannomutase / phosphoglucomutase: D521_0701.
alpha-D-Glucose 6-phosphate <=> beta-D-Glucose 6-phosphate (R02739, EC 5.3.1.9). Catalysed by glucose-6-phosphate isomerase: D521_0702.
alpha-D-Glucose 6-phosphate <=> beta-D-Fructose 6-phosphate (R02740, EC 5.3.1.9). Catalysed by glucose-6-phosphate isomerase: D521_0702.
alpha-D-Glucose 6-phosphate <=> D-Fructose 6-phosphate (R13199, EC 5.3.1.9). Catalysed by glucose-6-phosphate isomerase: D521_0702.
D-Glucose 1-phosphate <=> D-Glucose 6-phosphate (R08639, EC 5.4.2.2). Catalysed by phosphomannomutase / phosphoglucomutase: D521_0701.
D-Glucono-1,5-lactone <=> D-Gluconic acid. D-Glucono-1,5-lactone + H2O <=> D-Gluconic acid (R01519, EC 3.1.1.17). Catalysed by gluconolactonase: D521_0582.
D-Glucose 6-phosphate <=> D-Fructose 6-phosphate (R00771, EC 5.3.1.9). Catalysed by glucose-6-phosphate isomerase: D521_0702.
1D-myo-Inositol 3-phosphate <=> myo-Inositol. 1D-myo-Inositol 3-phosphate + H2O <=> myo-Inositol + Orthophosphate (R01187, EC 3.1.3.25). Catalysed by myo-inositol-1(or 4)-monophosphatase: D521_0860.
L-Homoserine <=> O-Succinyl-L-homoserine. Succinyl-CoA + L-Homoserine <=> CoA + O-Succinyl-L-homoserine (R01777, EC 2.3.1.46). Catalysed by homoserine O-acetyltransferase/O-succinyltransferase: metX (D521_2013).
Succinate <=> Succinyl-CoA. ATP + Succinate + CoA <=> ADP + Orthophosphate + Succinyl-CoA (R00405, EC 6.2.1.5). Catalysed by succinyl-CoA synthetase alpha subunit: D521_1827; succinyl-CoA synthetase beta subunit: sucC (D521_1828).
Succinate <=> Fumarate. Quinone + Succinate <=> Hydroquinone + Fumarate (R02164, EC 1.3.5.1). Catalysed by succinate dehydrogenase flavoprotein subunit: D521_1010; succinate dehydrogenase iron-sulfur subunit: D521_1009; succinate dehydrogenase cytochrome b subunit: D521_1012; succinate dehydrogenase membrane anchor subunit: D521_1011; succinate dehydrogenase flavoprotein subunit: D521_1336; succinate dehydrogenase iron-sulfur subunit: frdB (D521_1341); succinate dehydrogenase subunit C: D521_1340; succinate dehydrogenase subunit D: D521_1339.
L-Threonine <=> 2-Oxobutanoate. L-Threonine <=> 2-Oxobutanoate + Ammonia (R00996, EC 4.3.1.19). Catalysed by threonine dehydratase: D521_1895.
Penicillin <=> 6-Aminopenicillanate. Penicillin + H2O <=> Carboxylate + 6-Aminopenicillanate (R02170, EC 3.5.1.11). Catalysed by penicillin G amidase: D521_0682.
Fe-coproporphyrin III <=> Coproporphyrin III. Fe-coproporphyrin III + 2 H+ <=> Coproporphyrin III + Fe2+ (R11329, EC 4.99.1.9). Catalysed by protoporphyrin/coproporphyrin ferrochelatase: hemH.
Aminofructose 6-phosphate <=> Iminoerythrose 4-phosphate. Aminofructose 6-phosphate + D-Ribose 5-phosphate <=> Iminoerythrose 4-phosphate + Sedoheptulose 7-phosphate (R06590, EC 2.2.1.1). Catalysed by transketolase: D521_0230.
AMP <=> ADP. ATP + AMP <=> 2 ADP (R00127, EC 2.7.4.3). Catalysed by adenylate kinase: adk (D521_0285).
IMP <=> 1-(5'-Phosphoribosyl)-5-formamido-4-imidazolecarboxamide. IMP + H2O <=> 1-(5'-Phosphoribosyl)-5-formamido-4-imidazolecarboxamide (R01127, EC 3.5.4.10). Catalysed by phosphoribosylaminoimidazolecarboxamide formyltransferase / IMP cyclohydrolase: purH (D521_1871).
IMP <=> Xanthosine 5'-phosphate. IMP + NAD+ + H2O <=> Xanthosine 5'-phosphate + NADH + H+ (R01130, EC 1.1.1.205). Catalysed by IMP dehydrogenase: D521_1225.
Xanthosine 5'-phosphate <=> Xanthosine. Xanthosine 5'-phosphate + H2O <=> Xanthosine + Orthophosphate (R02719, EC 3.1.3.5). Catalysed by 5'-nucleotidase: D521_1896; 5'/3'-nucleotidase: D521_1084.
Xanthosine <=> Xanthine. Xanthosine + Orthophosphate <=> Xanthine + alpha-D-Ribose 1-phosphate (R02297, EC 2.4.2.1). Catalysed by purine/pyrimidine-nucleoside phosphorylase: D521_1734.
L-Asparagine <=> L-Aspartate. L-Asparagine + H2O <=> L-Aspartate + Ammonia (R00485, EC 3.5.1.1). Catalysed by L-asparaginase: D521_1403.
Ethanol <=> Acetaldehyde. Ethanol + NADP+ <=> Acetaldehyde + NADPH + H+ (R00746, EC 1.1.1.2). Catalysed by alcohol dehydrogenase (NADP+): D521_2075.
Ethanol <=> Acetaldehyde. Ethanol + NAD+ <=> Acetaldehyde + NADH + H+ (R00754, EC 1.1.1.1). Catalysed by S-(hydroxymethyl)glutathione dehydrogenase / alcohol dehydrogenase: D521_1788.
5-Phosphoribosylamine <=> 5-Phospho-alpha-D-ribose 1-diphosphate. 5-Phosphoribosylamine + Diphosphate + L-Glutamate <=> L-Glutamine + 5-Phospho-alpha-D-ribose 1-diphosphate + H2O (R01072, EC 2.4.2.14). Catalysed by amidophosphoribosyltransferase: D521_0992.
L-Leucine <=> 4-Methyl-2-oxopentanoate. L-Leucine + 2-Oxoglutarate <=> 4-Methyl-2-oxopentanoate + L-Glutamate (R01090, EC 2.6.1.42). Catalysed by branched-chain amino acid aminotransferase: D521_1813.
Butanoyl-CoA <=> Crotonoyl-CoA. Butanoyl-CoA + FAD <=> FADH2 + Crotonoyl-CoA (R01175, EC 1.3.8.7). Catalysed by acyl-CoA dehydrogenase: D521_1603.
Apo-[acyl-carrier protein] <=> Acyl-carrier protein. CoA + Apo-[acyl-carrier protein] <=> Adenosine 3',5'-bisphosphate + Acyl-carrier protein (R01625, EC 2.7.8.7). Catalysed by holo-[acyl-carrier protein] synthase: acpS (D521_1416).
N-Acetylornithine <=> N-Acetyl-L-glutamate 5-semialdehyde. N-Acetylornithine + 2-Oxoglutarate <=> N-Acetyl-L-glutamate 5-semialdehyde + L-Glutamate (R02283, EC 2.6.1.11). Catalysed by acetylornithine/N-succinyldiaminopimelate aminotransferase: argD (D521_1715).
(S)-3-Hydroxybutanoyl-CoA <=> Crotonoyl-CoA. (S)-3-Hydroxybutanoyl-CoA <=> Crotonoyl-CoA + H2O (R03026, EC 4.2.1.17). Catalysed by enoyl-CoA hydratase: D521_0154.
(S)-2-Methylbutanoyl-CoA <=> 2-Methylbut-2-enoyl-CoA. (S)-2-Methylbutanoyl-CoA + Acceptor <=> 2-Methylbut-2-enoyl-CoA + Reduced acceptor (R03172, EC 1.3.8.7). Catalysed by acyl-CoA dehydrogenase: D521_1603.
5-Phosphoribosylamine <=> 5'-Phosphoribosylglycinamide. ATP + 5-Phosphoribosylamine + Glycine <=> ADP + Orthophosphate + 5'-Phosphoribosylglycinamide (R04144, EC 6.3.4.13). Catalysed by phosphoribosylamine---glycine ligase: D521_0487.
5'-Phosphoribosylglycinamide <=> 5'-Phosphoribosyl-N-formylglycinamide. 10-Formyltetrahydrofolate + 5'-Phosphoribosylglycinamide <=> Tetrahydrofolate + 5'-Phosphoribosyl-N-formylglycinamide (R04325, EC 2.1.2.2). Catalysed by phosphoribosylglycinamide formyltransferase 1: D521_1723.
5'-Phosphoribosyl-N-formylglycinamide <=> 2-(Formamido)-N1-(5'-phosphoribosyl)acetamidine. ATP + 5'-Phosphoribosyl-N-formylglycinamide + L-Glutamine + H2O <=> ADP + Orthophosphate + 2-(Formamido)-N1-(5'-phosphoribosyl)acetamidine + L-Glutamate (R04463, EC 6.3.5.3). Catalysed by phosphoribosylformylglycinamidine synthase: D521_0936.
2-(Formamido)-N1-(5'-phosphoribosyl)acetamidine <=> Aminoimidazole ribotide. ATP + 2-(Formamido)-N1-(5'-phosphoribosyl)acetamidine <=> ADP + Orthophosphate + Aminoimidazole ribotide (R04208, EC 6.3.3.1). Catalysed by phosphoribosylformylglycinamidine cyclo-ligase: D521_1743.
Aminoimidazole ribotide <=> 5-Carboxyamino-1-(5-phospho-D-ribosyl)imidazole. ATP + Aminoimidazole ribotide + HCO3- <=> ADP + Orthophosphate + 5-Carboxyamino-1-(5-phospho-D-ribosyl)imidazole (R07404, EC 6.3.4.18). Catalysed by 5-(carboxyamino)imidazole ribonucleotide synthase: D521_1807.
5-Carboxyamino-1-(5-phospho-D-ribosyl)imidazole <=> 1-(5-Phospho-D-ribosyl)-5-amino-4-imidazolecarboxylate (R07405, EC 5.4.99.18). Catalysed by 5-(carboxyamino)imidazole ribonucleotide mutase: D521_1808.
1-(5-Phospho-D-ribosyl)-5-amino-4-imidazolecarboxylate <=> 1-(5'-Phosphoribosyl)-5-amino-4-(N-succinocarboxamide)-imidazole. ATP + 1-(5-Phospho-D-ribosyl)-5-amino-4-imidazolecarboxylate + L-Aspartate <=> ADP + Orthophosphate + 1-(5'-Phosphoribosyl)-5-amino-4-(N-succinocarboxamide)-imidazole (R04591, EC 6.3.2.6). Catalysed by phosphoribosylaminoimidazole-succinocarboxamide synthase: D521_1809.
1-(5'-Phosphoribosyl)-5-amino-4-(N-succinocarboxamide)-imidazole <=> 1-(5'-Phosphoribosyl)-5-amino-4-imidazolecarboxamide. 1-(5'-Phosphoribosyl)-5-amino-4-(N-succinocarboxamide)-imidazole <=> Fumarate + 1-(5'-Phosphoribosyl)-5-amino-4-imidazolecarboxamide (R04559, EC 4.3.2.2). Catalysed by adenylosuccinate lyase: D521_1776.
1-(5'-Phosphoribosyl)-5-amino-4-imidazolecarboxamide <=> 1-(5'-Phosphoribosyl)-5-formamido-4-imidazolecarboxamide. 10-Formyltetrahydrofolate + 1-(5'-Phosphoribosyl)-5-amino-4-imidazolecarboxamide <=> Tetrahydrofolate + 1-(5'-Phosphoribosyl)-5-formamido-4-imidazolecarboxamide (R04560, EC 2.1.2.3). Catalysed by phosphoribosylaminoimidazolecarboxamide formyltransferase / IMP cyclohydrolase: purH.
(2S,3S)-3-Hydroxy-2-methylbutanoyl-CoA <=> 2-Methylbut-2-enoyl-CoA. (2S,3S)-3-Hydroxy-2-methylbutanoyl-CoA <=> 2-Methylbut-2-enoyl-CoA + H2O (R04204, EC 4.2.1.17). Catalysed by enoyl-CoA hydratase: D521_0154.
2-Octaprenyl-6-methoxy-1,4-benzoquinone <=> 2-Octaprenyl-3-methyl-6-methoxy-1,4-benzoquinone. 2-Octaprenyl-6-methoxy-1,4-benzoquinone + S-Adenosyl-L-methionine <=> 2-Octaprenyl-3-methyl-6-methoxy-1,4-benzoquinone + S-Adenosyl-L-homocysteine (R04990). Catalysed by demethylmenaquinone methyltransferase / 2-methoxy-6-polyprenyl-1,4-benzoquinol methylase: D521_1892.
2-Octaprenyl-3-methyl-5-hydroxy-6-methoxy-1,4-benzoquinone <=> Ubiquinone-8. 2-Octaprenyl-3-methyl-5-hydroxy-6-methoxy-1,4-benzoquinone + S-Adenosyl-L-methionine <=> Ubiquinone-8 + S-Adenosyl-L-homocysteine (R05614, EC 2.1.1.64). Catalysed by 2-polyprenyl-6-hydroxyphenyl methylase / 3-demethylubiquinone-9 3-methyltransferase: D521_1486.
UDP-glucose <=> D-Glucose 1-phosphate. UTP + D-Glucose 1-phosphate <=> Diphosphate + UDP-glucose (R00289, EC 2.7.7.9). Catalysed by UTP--glucose-1-phosphate uridylyltransferase: D521_1706.
Enzyme N6-(dihydrolipoyl)lysine + NAD+ <=> Enzyme N6-(lipoyl)lysine + NADH + H+ (R07618, EC 1.8.1.4). Catalysed by dihydrolipoyl dehydrogenase: D521_0848, D521_1034.

Other genes on the map:
D521_1430: phosphate acyltransferase [K03621; EC 2.3.1.274]

Modules complete in this genome:
Valine/isoleucine biosynthesis, pyruvate => valine / 2-oxobutanoate => isoleucine (M00019)
Shikimate pathway, phosphoenolpyruvate + erythrose-4P => chorismate (M00022)
Tryptophan biosynthesis, chorismate => tryptophan (M00023)
Phenylalanine biosynthesis, chorismate => phenylpyruvate => phenylalanine (M00024)
Histidine biosynthesis, PRPP => histidine (M00026)
Glyoxylate cycle (M00012)
Threonine biosynthesis, aspartate => homoserine => threonine (M00018)
Heme biosynthesis, plants and bacteria, glutamate => heme (M00121)
Leucine biosynthesis, 2-oxoisovalerate => 2-oxoisocaproate (M00432)
dTDP-L-Rha biosynthesis, Glc-1P => dTDP-L-Rha (M00793)
